Vitamin B6 metabolism in Streptococcus mutans DSM 20523
Subsystem of AGORA2 Streptococcus mutans DSM 20523, a genome-scale metabolic model of Streptococcus mutans DSM 20523, version 2.01. It holds 8 reactions and 10 genes.

- 2-(Acetamidomethylene)succinate + 2 Water + proton -> Acetate + Carbon dioxide + Ammonium + Succinic semialdehyde in the cytosol. 2-(Acetamidomethylene)succinate amidohydrolase (deaminating,decarboxylating), encoded by I6L88_RS07435.
- 4-Phospho-D-erythronate + Nicotinamide adenine dinucleotide <-> proton + Nicotinamide adenine dinucleotide - reduced + 2-Oxo-3-hydroxy-4-phosphobutanoate in the cytosol. Erythronate 4-phosphate (4per) dehydrogenase (EC 1.1.1.290), encoded by 1123310.3.852_4.peg.
- L-glutamate + 2-Oxo-3-hydroxy-4-phosphobutanoate <-> 2-Oxoglutarate + O-Phospho-4-hydroxy-L-threonine in the cytosol. O-Phospho-4-hydroxy-L-threonine:2-oxoglutarate aminotransferase (EC 2.6.1.52), encoded by 1123310.3.855.peg.
- Water + O-Phospho-4-hydroxy-L-threonine -> 4-Hydroxy-L-threonine + hydrogenphosphate in the cytosol. 4-Hydroxy-L-threonine synthase (EC 4.2.3.1), encoded by thrC or B093_RS0108930.
- Glyceraldehyde 3-phosphate + L-glutamine + D-ribulose 5-phosphate(2-) -> L-glutamate + 3 Water + proton + hydrogenphosphate + Pyridoxal 5-phosphate in the cytosol. Pyridoxine biosynthesis glutamine amidotransferase (EC 2.4.2.-), no gene assigned.
- ATP + Pyridoxamine -> ADP + proton + Pyridoxamine 5-phosphate in the cytosol. Pyridoxamine Kinase (EC 2.7.1.35), encoded by B093_RS0107255 or (thrB or B093_RS0107210).
- ATP + Pyridoxal -> ADP + proton + Pyridoxal 5-phosphate in the cytosol. Pyridoxal Kinase (EC 2.7.1.35), encoded by 1123310.3.1410_11.peg or 1123310.3.1748_12.peg.
- ATP + Pyridoxine -> ADP + proton + Pyridoxine 5-phosphate in the cytosol. Pyridoxine Kinase (EC 2.7.1.35), encoded by B093_RS0107255 or (B093_RS0107210 or thrB).

Genes: I6L88_RS07435, thrC, B093_RS0108930, 1123310.3.855.peg, 1123310.3.852_4.peg, B093_RS0107255, thrB, B093_RS0107210, 1123310.3.1410_11.peg, 1123310.3.1748_12.peg